AGORA2 Acinetobacter baumannii ZWS1122: Reactions with no subsystem
Organism: Acinetobacter baumannii ZWS1122
19 reactions and 7 genes.

reaction | equation | compartment | EC | gene rule | PMID
ATP synthase (four protons for one ATP), periplasmatic | ADP [cytosol] + 4 H+ [periplasm] + phosphate [cytosol] -> ATP [cytosol] + H2O [cytosol] + 3 H+ [cytosol] | several | - | - | -
cytochrome oxidase bd (ubiquinol-8: 2 protons), periplasmatic | 2 H+ [cytosol] + 0.5 O2 [cytosol] + Ubiquinol-8 [cytosol] -> H2O [cytosol] + 2 H+ [periplasm] + Ubiquinone-8 [cytosol] | several | - | - | -
FMNH2-dependent monooxygenase | Reduced FMN + Isethionic acid + O2 -> FMN + glycolaldehyde + H2O + H+ + Sulfite | cytosol | 1.14.14.5 | B825_RS19525 | -
FMNH2-dependent monooxygenase (methanesulfonate) | Reduced FMN + methanesulfonate + O2 -> formaldehyde + FMN + H2O + H+ + Sulfite | cytosol | 1.14.14.34, 1.14.14.5, 1.14.14. | B825_RS19525 | -
FMNH2-dependent monooxygenase (ethanesulfonate) | ethanesulfonate + Reduced FMN + O2 -> Acetaldehyde + FMN + H2O + H+ + Sulfite | cytosol | - | B825_RS19525 | -
FMNH2-dependent monooxygenase (butanesulfonate) | butanesulfonate + Reduced FMN + O2 -> Butanal + FMN + H2O + H+ + Sulfite | cytosol | 1.14.14.5 | B825_RS19525 | -
FMN-dependent monooxygenase (hexanesulfonate) | Reduced FMN + hexanesulfonate + O2 -> FMN + H2O + H+ + hexanal + Sulfite | cytosol | - | B825_RS19525 | -
FMNH2-dependent monooxygenase (sulfoacetate) | Reduced FMN + O2 + sulfoacetate -> FMN + glyoxylate + H2O + H+ + Sulfite | cytosol | - | B825_RS19525 | -
ferredoxin oxidoreductase | Reduced ferredoxin + NADP+ <-> Oxidized ferredoxin + H+ + NADPH | cytosol | 1.18.1.2 | B825_RS23570 or B825_RS30795 | -
hydrogenase (ubiquinone-8: 2 protons), periplasmatic | Hydrogen [cytosol] + 2 H+ [cytosol] + Ubiquinone-8 [cytosol] -> 2 H+ [periplasm] + Ubiquinol-8 [cytosol] | several | - | - | -
NADH dehydrogenase (ubiquinone-8 ) | H+ + NADH + Ubiquinone-8 -> NAD+ + Ubiquinol-8 | cytosol | 1.6.5.3 | B825_RS29585 or B825_RS32620 | -
NADH dehydrogenase (ubiquinone-8 & 3.5 protons), periplasmatic | 4.5 H+ [cytosol] + NADH [cytosol] + Ubiquinone-8 [cytosol] -> 3.5 H+ [periplasm] + NAD+ [cytosol] + Ubiquinol-8 [cytosol] | several | - | - | -
NADH dehydrogenase (demethylmenaquinone-8 & 0 protons) | 2-Demethylmenaquinone 8 + H+ + NADH -> 2-Demethylmenaquinol 8 + NAD+ | cytosol | 1.6.5.3 | B825_RS32620 or B825_RS29585 | -
nitrite Reductase (NADH) | 5 H+ + 3 NADH + Nitrite -> 2 H2O + 3 NAD+ + Ammonium | cytosol | 1.7.1.15 | 1223564.3.219_49.peg or 1223564.3.220_49.peg | -
Nitrite reductase (NADP) | 5 H+ + 3 NADPH + Nitrite -> 2 H2O + 3 NADP+ + Ammonium | cytosol | 1.7.1.4 | 1223564.3.219_49.peg or 1223564.3.220_49.peg | -
Cytochrome oxidase, proton pump (Menaquinol), periplasmatic | 4 H+ [cytosol] + Menaquinol 8 [cytosol] + 0.5 O2 [cytosol] -> H2O [cytosol] + 4 H+ [periplasm] + Menaquinone 8 [cytosol] | several | - | - | -
NADH dehydrogenase (menaquinone-8 & 0 protons) | H+ + Menaquinone 8 + NADH -> Menaquinol 8 + NAD+ | cytosol | 1.6.5.3 | B825_RS32620 or B825_RS29585 | -
cytochrome oxidase bd (menaquinol-8: 2 protons), periplasmatic | 2 H+ [cytosol] + Menaquinol 8 [cytosol] + 0.5 O2 [cytosol] -> H2O [cytosol] + 2 H+ [periplasm] + Menaquinone 8 [cytosol] | several | - | - | -
bio1 | 0.0030965 10-Formyltetrahydrofolate + 0.0030965 2-Demethylmenaquinone 8 + 0.0030965 5-Methyltetrahydrofolate + 0.0030965 acyl carrier protein + 0.025011 Peptidoglycan polymer (n subunits) + 0.0030965 Adenosylcobalamin + 0.42793 L-alanine + 0.0030965 S-Adenosyl-L-methionine + 0.2467 L-arginine + 0.20083 L-asparagine + 0.20083 L-aspartate + 40.1102 ATP + 0.0030965 calcium(2+) + 0.0030965 Chloride + 0.010648 cardiolipin (tetraoctadecanoyl, n-C18:0) + 0.010648 cardiolipin (14-methyl-hexadecanoyl, anteiso-C17) + 0.010648 cardiolipin (15-methyl-hexadecanoyl, iso-C17) + 0.0030965 CoA + 0.0030965 Co2+ + 0.025011 core oligosaccharide lipid A + 0.084104 CTP + 0.0030965 Cu2+ + 0.076147 L-cysteine + 0.019547 dATP + 0.012497 dCTP + 0.012497 dGTP + DNA replication + 0.02504 dTDP-L-rhamnose + 0.019547 dTTP + 0.0030965 FAD + 0.0030965 Fe2+ + 0.0030965 Fe3+ + 0.21909 L-glutamine + 0.21909 L-glutamate + 0.50987 Glycine + 0.0030965 Reduced glutathione + 0.13541 GTP + 35.5403 H2O + 0.079264 L-histidine + 0.2418 L-isoleucine + 0.0030965 potassium + 0.02504 KDO(2)-lipid IV(A) with laurate + 0.37539 L-leucine + 0.28544 L-lysine + 0.1278 L-methionine + 0.0030965 magnesium + 0.0030965 Mn2+ + 0.0030965 Menaquinone 8 + 0.0030965 NAD+ + 0.0030965 NADP+ + 0.010648 phosphatidylethanolamine (dioctadecanoyl, n-C18:0) + 0.010648 Phosphatidylethanolamine (14-methyl-hexadecanoyl, anteiso-C17) + 0.010648 Phosphatidylethanolamine (15-methyl-hexadecanoyl, iso-C17) + 0.010648 Phosphatidylglycerol (dioctadecanoyl, n-C18:0) + 0.010648 Phosphatidylglycerol (14-methyl-hexadecanoyl, anteiso-C17) + 0.010648 Phosphatidylglycerol (15-methyl-hexadecanoyl, iso-C17) + 0.15452 L-phenylalanine + 0.0030965 Protoheme + 0.18435 L-proline + Protein biosynthesis + 0.0030965 Putrescine + 0.0030965 Pyridoxal 5-phosphate + 0.0030965 Ubiquinone-8 + 0.0030965 Riboflavin + RNA transcription + 0.17946 L-serine + 0.0030965 Siroheme + 0.0030965 sulfate + 0.0030965 Spermidine + 0.0030965 5,6,7,8-Tetrahydrofolate + 0.0030965 Thiamine diphosphate + 0.21107 L-threonine + 0.047202 L-tryptophan + 0.12068 L-tyrosine + 0.025011 Undecaprenyl diphosphate + 0.090832 UTP + 0.35223 L-valine + 0.0030965 Zinc -> 0.025011 Peptidoglycan polymer (n-1 subunits) + 40 ADP + 0.0030965 apoprotein + Produced biomass + 0.0030965 Cobinamide + 0.0030965 5,6-Dimethylbenzimidazole + 40 H+ + 39.9969 phosphate + 0.48461 Diphosphate | cytosol | - | - | -

Genes: B825_RS19525, B825_RS23570, B825_RS30795, B825_RS32620, B825_RS29585, 1223564.3.219_49.peg, 1223564.3.220_49.peg